One subsystem of Campylobacter_jejuni_subsp__jejuni_M129_SEED_model (emmamglass/reconstructor), a genome-scale metabolic model of Campylobacter jejuni: 22 reactions and 9 genes.
The model file names no subsystems; reactions are grouped by the subsystem or pathway that their identifiers have in BiGG, VMH, KEGG or MetaCyc, so a group may be only a fragment of its pathway.

- 4 H+ + UroporphyrinogenI <=> 4 CO2 + CoproporphyrinogenI in the cytosol_0. Uroporphyrinogen I carboxy-lyase (EC 4.1.1.37), encoded by fig|1349827.3.peg.1294.
- 2 5-Aminolevulinate => 2 H2O + H+ + Porphobilinogen in the cytosol_0. 5 aminolevulinate hydro lyase adding 5 aminolevulinate and cyclizing porphobilinogen forming (EC 4.2.1.24), encoded by fig|1349827.3.peg.960.
- H2O + 4 Porphobilinogen => 4 NH3 + Hydroxymethylbilane in the cytosol_0. porphobilinogen 4 2 carboxyethyl 3 carboxymethylpyrrol 2 ylmethyltransferase hydrolysing (EC 2.5.1.61, 4.3.1.8), encoded by fig|1349827.3.peg.517.
- Hydroxymethylbilane <=> H2O + UroporphyrinogenIII in the cytosol_0. Hydroxymethylbilane hydro-lyase(cyclizing) (EC 4.2.1.75), encoded by fig|1349827.3.peg.1134.
- 4 H+ + UroporphyrinogenIII <=> 4 CO2 + CoproporphyrinogenIII in the cytosol_0. Uroporphyrinogen-III carboxy-lyase (EC 4.1.1.37), encoded by fig|1349827.3.peg.1294.
- 2 S-Adenosyl-L-methionine + CoproporphyrinogenIII <=> 2 CO2 + 2 L-Methionine + ProtoporphyrinogenIX + 2 5'-Deoxyadenosine in the cytosol_0. coproporphyrinogen III S adenosyl L methionine oxidoreductasedecarboxylating (EC 1.3.98.3, 1.3.99.22), encoded by fig|1349827.3.peg.957.
- UroporphyrinogenIII + 2 S-Adenosyl-L-methionine => 2 S-Adenosyl-homocysteine + H+ + Precorrin 2 in the cytosol_0. S-Adenosyl-L-methionine:uroporphyrin-III C-methyltransferase (EC 2.1.1.107), encoded by unknown gene.
- Precorrin 2 + NAD => NADH + 2 H+ + Sirohydrochlorin in the cytosol_0. S-Adenosyl-L-methionine:uroporphyrin-III C-methyltransferase (EC 1.3.1.76), encoded by unknown gene.
- Sirohydrochlorin + Fe2+ => Siroheme + 2 H+ in the cytosol_0. S-Adenosyl-L-methionine:uroporphyrin-III C-methyltransferase (EC 4.99.1.4), encoded by unknown gene.
- 2 H+ + Cobalt-precorrin 8 <=> Cobyrinate in the cytosol_0. precorrin-8X methylmutase (EC 5.4.1.2, 5.4.99.60), encoded by fig|1349827.3.peg.1508.
- 3 H+ + Precorrin 8 <=> Hydrogenobyrinate in the cytosol_0. Precorrin 8X 11,12-methylmutase (EC 5.4.1.2, 5.4.99.61), encoded by fig|1349827.3.peg.1508.
- Nicotinate ribonucleotide + Dimethylbenzimidazole => alpha-Ribazole 5'-phosphate + Niacin + H+ in the cytosol_0. Nicotinate nucleotide dimethylbenzimidazole phospho D ribosyltransferase (EC 2.4.2.21), encoded by unknown gene.
- alpha-Ribazole 5'-phosphate + H2O => alpha-Ribazole + Phosphate in the cytosol_0. alpha-ribazole 5-phosphate phosphatase (EC 3.1.3.73), encoded by unknown gene.
- alpha-Ribazole + Adenosylcobinamide-GDP => H+ + GMP + Calomide in the cytosol_0. Adenosylcobalamin 5'-phosphate synthase (EC 2.7.8.26), encoded by unknown gene.
- 6 H2O + 2 Protoporphyrin => 3 O2 + 2 ProtoporphyrinogenIX in the cytosol_0. Protoporphyrinogen-IX:oxygen oxidoreductase (EC 1.3.3.4), encoded by unknown gene.
- 2 H2O + 4 fe3 => O2 + 4 Fe2+ + 4 H+ in the cytosol_0. Fe(II):oxygen oxidoreductase (EC 1.16.3.1), encoded by unknown gene.
- Protoporphyrin + Fe2+ <=> Heme + 2 H+ in the cytosol_0. protoheme ferro lyase protoporphyrin forming (EC 4.99.1.1), encoded by fig|1349827.3.peg.477.
- H+ + Cobinamide + ATP => Triphosphate + Adenosyl cobinamide in the cytosol_0. ATP:cobinamide Cobeta-adenosyltransferase (EC 2.5.1.17), encoded by unknown gene.
- Adenosyl cobinamide + ATP => H+ + ADP + Adenosyl cobinamide phosphate in the cytosol_0. Adenosyl cobinamide kinase (EC 2.7.1.156), encoded by unknown gene.
- Adenosyl cobinamide phosphate + GTP => Adenosylcobinamide-GDP + H+ + PPi in the cytosol_0. Adenosyl cobinamide phosphate guanyltransferase (EC 2.7.7.62), encoded by unknown gene.
- ATP + L-Glutamate + tRNA-Glu => PPi + AMP + H+ + L-Glutamyl-tRNA-Glu in the cytosol_0. L-Glutamate:tRNA(Glu) ligase (AMP-forming) (EC 6.1.1.17, 6.1.1.24), encoded by fig|1349827.3.peg.1391.
- NADPH + H+ + L-Glutamyl-tRNA-Glu <=> NADP + L-Glutamate1-semialdehyde + tRNA-Glu in the cytosol_0. L glutamate semialdehyde NADP plus oxidoreductaseL glutamyl tRNAGlu forming (EC 1.2.1.70), encoded by fig|1349827.3.peg.514.

Genes: fig|1349827.3.peg.1294, fig|1349827.3.peg.517, fig|1349827.3.peg.1134, fig|1349827.3.peg.1391, fig|1349827.3.peg.960, fig|1349827.3.peg.1508, fig|1349827.3.peg.957, fig|1349827.3.peg.514, fig|1349827.3.peg.477

Subsystem: Porphyrin and chlorophyll metabolism